# Cardiolipin Biosynthesis CL(18:1(9Z)/20:2(11Z,14Z)/22:5(4Z,7Z,10Z,13Z,16Z)/20:4(5Z,8Z,11Z,14Z)) (PW216998)

Organism: Homo sapiens
Category: Metabolic

## Description
Cardiolipin (CL) is an important component of the inner mitochondrial membrane where it constitutes about 20% of the total lipid composition. It is essential for the optimal function of numerous enzymes that are involved in mitochondrial energy metabolism (Wikipedia). Cardiolipin biosynthesis occurs mainly in the mitochondria, but there also exists an alternative synthesis route for CDP-diacylglycerol that takes place in the endoplasmic reticulum. This second route may supplement this pathway. All membrane-localized enzymes are coloured dark green in the image. First, dihydroxyacetone phosphate (or glycerone phosphate) from glycolysis is used by the cytosolic enzyme glycerol-3-phosphate dehydrogenase [NAD(+)] to synthesize sn-glycerol 3-phosphate. Second, the mitochondrial outer membrane enzyme glycerol-3-phosphate acyltransferase esterifies an acyl-group to the sn-1 position of sn-glycerol 3-phosphate to form 1-acyl-sn-glycerol 3-phosphate (lysophosphatidic acid or LPA). Third, the enzyme 1-acyl-sn-glycerol-3-phosphate acyltransferase converts LPA into phosphatidic acid (PA or 1,2-diacyl-sn-glycerol 3-phosphate) by esterifying an acyl-group to the sn-2 position of the glycerol backbone. PA is then transferred to the inner mitochondrial membrane to continue cardiolipin synthesis. Fourth, magnesium-dependent phosphatidate cytidylyltransferase catalyzes the conversion of PA into CDP-diacylglycerol. Fifth, CDP-diacylglycerol--glycerol-3-phosphate 3-phosphatidyltransferase synthesizes phosphatidylglycerophosphate (PGP). Sixth, phosphatidylglycerophosphatase and protein-tyrosine phosphatase dephosphorylates PGP to form phosphatidylglycerol (PG). Last, cardiolipin synthase catalyzes the synthesis of cardiolipin by transferring a phosphatidyl group from a second CDP-diacylglycerol to PG. It requires a divalent metal cation cofactor.

## Proteins
Glycerol-3-phosphate dehydrogenase [NAD(+)], cytoplasmic (GPD1, P21695); 1-Acyl-sn-glycerol-3-phosphate acyltransferase epsilon (AGPAT5, Q9NUQ2); Phosphatidate cytidylyltransferase 2 (CDS2, O95674); CDP-diacylglycerol--glycerol-3-phosphate 3-phosphatidyltransferase, mitochondrial (PGS1, Q32NB8); Phosphatidylglycerophosphatase and protein-tyrosine phosphatase 1 (PTPMT1, Q8WUK0); Cardiolipin synthase (CRLS1, Q9UJA2); Glycerol-3-phosphate acyltransferase

## Genes in the diagram
GPAM

## Metabolites
CDP-DG(22:5(4Z,7Z,10Z,13Z,16Z)/20:4(5Z,8Z,11Z,14Z)); Coenzyme A; Cytidine monophosphate; Cytidine triphosphate; Dihydroxyacetone phosphate; Eicosadienoyl-CoA; Glycerol 3-phosphate; Hydrogen Ion; LysoPA(18:1(9Z)/0:0); NAD; NADH; Oleoyl-CoA; PA(18:1(9Z)/20:2(11Z,14Z)); PG(16:0/16:0); Phosphate; Pyrophosphate; Water

## Reactions among these elements
1. Dihydroxyacetone phosphate + NADH => Glycerol 3-phosphate + NAD; catalysed by Glycerol-3-phosphate dehydrogenase [NAD(+)], cytoplasmic (GPD1)
2. Oleoyl-CoA + Glycerol 3-phosphate => Coenzyme A + LysoPA(18:1(9Z)/0:0); catalysed by Glycerol-3-phosphate acyltransferase (GPAM), glycerol-3-phosphate acyltransferase
3. LysoPA(18:1(9Z)/0:0) + Eicosadienoyl-CoA => Coenzyme A + PA(18:1(9Z)/20:2(11Z,14Z)); catalysed by 1-Acyl-sn-glycerol-3-phosphate acyltransferase epsilon

## References
PMID 16678169, PMID 21173190, PMID 22409430, PMID 18238778, PMID 16460752